Transport, extracellular in Mus musculus (part 4 of 12)
Subsystem of ftINIT_iMiceBrain (BaloniLab/iMiceBrain), a genome-scale metabolic model of Mus musculus. It holds 2013 reactions and 273 genes.

439. Resistance-Nodulation-Cell Division (RND) TCDB:2.A.60.1.5
   Bicarbonate [cytoplasm] + S-Glutathionyl-Ethacrynic-Acid [cytoplasm] + Prostaglandin-A2 [extracellular] -> Bicarbonate [extracellular] + S-Glutathionyl-Ethacrynic-Acid [extracellular] + Prostaglandin-A2 [cytoplasm]
   Genes: Slco2b1

440. Resistance-Nodulation-Cell Division (RND) TCDB:2.A.60.1.5
   Bicarbonate [cytoplasm] + S-Glutathionyl-Ethacrynic-Acid [cytoplasm] + Prostaglandin-B1 [extracellular] -> Bicarbonate [extracellular] + S-Glutathionyl-Ethacrynic-Acid [extracellular] + Prostaglandin-B1 [cytoplasm]
   Genes: Slco2b1

441. Resistance-Nodulation-Cell Division (RND) TCDB:2.A.60.1.5
   Bicarbonate [cytoplasm] + S-Glutathionyl-Ethacrynic-Acid [cytoplasm] + Prostaglandin-B2 [extracellular] -> Bicarbonate [extracellular] + S-Glutathionyl-Ethacrynic-Acid [extracellular] + Prostaglandin-B2 [cytoplasm]
   Genes: Slco2b1

442. Resistance-Nodulation-Cell Division (RND) TCDB:2.A.60.1.5
   Bicarbonate [cytoplasm] + S-Glutathionyl-Ethacrynic-Acid [cytoplasm] + Prostaglandin-C1 [extracellular] -> Bicarbonate [extracellular] + S-Glutathionyl-Ethacrynic-Acid [extracellular] + Prostaglandin-C1 [cytoplasm]
   Genes: Slco2b1

443. Resistance-Nodulation-Cell Division (RND) TCDB:2.A.60.1.5
   Bicarbonate [cytoplasm] + S-Glutathionyl-Ethacrynic-Acid [cytoplasm] + Prostaglandin-C2 [extracellular] -> Bicarbonate [extracellular] + S-Glutathionyl-Ethacrynic-Acid [extracellular] + Prostaglandin-C2 [cytoplasm]
   Genes: Slco2b1

444. Resistance-Nodulation-Cell Division (RND) TCDB:2.A.60.1.5
   Bicarbonate [cytoplasm] + S-Glutathionyl-Ethacrynic-Acid [cytoplasm] + Prostaglandin-D1 [extracellular] -> Bicarbonate [extracellular] + S-Glutathionyl-Ethacrynic-Acid [extracellular] + Prostaglandin-D1 [cytoplasm]
   Genes: Slco2b1

445. Resistance-Nodulation-Cell Division (RND) TCDB:2.A.60.1.5
   Bicarbonate [cytoplasm] + Prostaglandin D2 [extracellular] + S-Glutathionyl-Ethacrynic-Acid [cytoplasm] -> Bicarbonate [extracellular] + Prostaglandin D2 [cytoplasm] + S-Glutathionyl-Ethacrynic-Acid [extracellular]
   Genes: Slco2b1

446. Resistance-Nodulation-Cell Division (RND) TCDB:2.A.60.1.5
   Bicarbonate [cytoplasm] + S-Glutathionyl-Ethacrynic-Acid [cytoplasm] + Prostaglandin-D3 [extracellular] -> Bicarbonate [extracellular] + S-Glutathionyl-Ethacrynic-Acid [extracellular] + Prostaglandin-D3 [cytoplasm]
   Genes: Slco2b1

447. Resistance-Nodulation-Cell Division (RND) TCDB:2.A.60.1.5
   Bicarbonate [cytoplasm] + S-Glutathionyl-Ethacrynic-Acid [cytoplasm] + Prostaglandin-E3 [extracellular] -> Bicarbonate [extracellular] + S-Glutathionyl-Ethacrynic-Acid [extracellular] + Prostaglandin-E3 [cytoplasm]
   Genes: Slco2b1

448. Resistance-Nodulation-Cell Division (RND) TCDB:2.A.60.1.5
   Bicarbonate [cytoplasm] + S-Glutathionyl-Ethacrynic-Acid [cytoplasm] + Prostaglandin-F1Alpha [extracellular] -> Bicarbonate [extracellular] + S-Glutathionyl-Ethacrynic-Acid [extracellular] + Prostaglandin-F1Alpha [cytoplasm]
   Genes: Slco2b1

449. Resistance-Nodulation-Cell Division (RND) TCDB:2.A.60.1.5
   Bicarbonate [cytoplasm] + Prostaglandin F2Alpha [extracellular] + S-Glutathionyl-Ethacrynic-Acid [cytoplasm] -> Bicarbonate [extracellular] + Prostaglandin F2Alpha [cytoplasm] + S-Glutathionyl-Ethacrynic-Acid [extracellular]
   Genes: Slco2b1

450. Resistance-Nodulation-Cell Division (RND) TCDB:2.A.60.1.5
   Bicarbonate [cytoplasm] + S-Glutathionyl-Ethacrynic-Acid [cytoplasm] + Prostaglandin-F2Beta [extracellular] -> Bicarbonate [extracellular] + S-Glutathionyl-Ethacrynic-Acid [extracellular] + Prostaglandin-F2Beta [cytoplasm]
   Genes: Slco2b1

451. Resistance-Nodulation-Cell Division (RND) TCDB:2.A.60.1.5
   Bicarbonate [cytoplasm] + S-Glutathionyl-Ethacrynic-Acid [cytoplasm] + Prostaglandin-G2 [extracellular] -> Bicarbonate [extracellular] + S-Glutathionyl-Ethacrynic-Acid [extracellular] + Prostaglandin-G2 [cytoplasm]
   Genes: Slco2b1

452. Resistance-Nodulation-Cell Division (RND) TCDB:2.A.60.1.5
   Bicarbonate [cytoplasm] + Prostaglandin H2 [extracellular] + S-Glutathionyl-Ethacrynic-Acid [cytoplasm] -> Bicarbonate [extracellular] + Prostaglandin H2 [cytoplasm] + S-Glutathionyl-Ethacrynic-Acid [extracellular]
   Genes: Slco2b1

453. Resistance-Nodulation-Cell Division (RND) TCDB:2.A.60.1.5
   Bicarbonate [cytoplasm] + Prostaglandin I2 [extracellular] + S-Glutathionyl-Ethacrynic-Acid [cytoplasm] -> Bicarbonate [extracellular] + Prostaglandin I2 [cytoplasm] + S-Glutathionyl-Ethacrynic-Acid [extracellular]
   Genes: Slco2b1

454. Estrone-Sulphate Transport by ABCa8
   H2O [cytoplasm] + ATP [cytoplasm] + Estrone 3-Sulfate [extracellular] -> ADP [cytoplasm] + H+ [cytoplasm] + Orthophosphate [cytoplasm] + Estrone 3-Sulfate [cytoplasm]
   Genes: Abca8b

455. Resistance-Nodulation-Cell Division (RND) TCDB:2.A.60.1.5
   Bicarbonate [cytoplasm] + Bis(Beta-Glucosyluronate)Bilirubin [extracellular] + Glutathionyl-Leuc4 [cytoplasm] -> Bicarbonate [extracellular] + Bis(Beta-Glucosyluronate)Bilirubin [cytoplasm] + Glutathionyl-Leuc4 [extracellular]
   Genes: Slco2b1

456. Resistance-Nodulation-Cell Division (RND) TCDB:2.A.60.1.5
   Bicarbonate [cytoplasm] + Leukotriene D4 [extracellular] + Glutathionyl-Leuc4 [cytoplasm] -> Bicarbonate [extracellular] + Leukotriene D4 [cytoplasm] + Glutathionyl-Leuc4 [extracellular]
   Genes: Slco2b1

457. Resistance-Nodulation-Cell Division (RND) TCDB:2.A.60.1.5
   Bicarbonate [cytoplasm] + Glutathionyl-Leuc4 [cytoplasm] + W-Hydroxyl Arachidonic Acid [extracellular] -> Bicarbonate [extracellular] + Glutathionyl-Leuc4 [extracellular] + W-Hydroxyl Arachidonic Acid [cytoplasm]
   Genes: Slco2b1

458. Resistance-Nodulation-Cell Division (RND) TCDB:2.A.60.1.5
   Bicarbonate [cytoplasm] + Glutathionyl-Leuc4 [cytoplasm] + 9S,11,15S-Trihydroxy-Thromboxa-5Z,13E-Dien-1-Oic Acid [extracellular] -> Bicarbonate [extracellular] + Glutathionyl-Leuc4 [extracellular] + 9S,11,15S-Trihydroxy-Thromboxa-5Z,13E-Dien-1-Oic Acid [cytoplasm]
   Genes: Slco2b1

459. Resistance-Nodulation-Cell Division (RND) TCDB:2.A.60.1.5
   Bicarbonate [cytoplasm] + Leukotriene A4 [extracellular] + Glutathionyl-Leuc4 [cytoplasm] -> Bicarbonate [extracellular] + Leukotriene A4 [cytoplasm] + Glutathionyl-Leuc4 [extracellular]
   Genes: Slco2b1

460. Resistance-Nodulation-Cell Division (RND) TCDB:2.A.60.1.5
   Bicarbonate [cytoplasm] + Leukotriene B4 [extracellular] + Glutathionyl-Leuc4 [cytoplasm] -> Bicarbonate [extracellular] + Leukotriene B4 [cytoplasm] + Glutathionyl-Leuc4 [extracellular]
   Genes: Slco2b1

461. Resistance-Nodulation-Cell Division (RND) TCDB:2.A.60.1.5
   Bicarbonate [cytoplasm] + Leukotriene E4 [extracellular] + Glutathionyl-Leuc4 [cytoplasm] -> Bicarbonate [extracellular] + Leukotriene E4 [cytoplasm] + Glutathionyl-Leuc4 [extracellular]
   Genes: Slco2b1

462. Resistance-Nodulation-Cell Division (RND) TCDB:2.A.60.1.5
   Bicarbonate [cytoplasm] + Leukotriene F4 [extracellular] + Glutathionyl-Leuc4 [cytoplasm] -> Bicarbonate [extracellular] + Leukotriene F4 [cytoplasm] + Glutathionyl-Leuc4 [extracellular]
   Genes: Slco2b1

463. Resistance-Nodulation-Cell Division (RND) TCDB:2.A.60.1.5
   Bicarbonate [cytoplasm] + Mono(Glucosyluronic Acid)Bilirubin [extracellular] + Glutathionyl-Leuc4 [cytoplasm] -> Bicarbonate [extracellular] + Mono(Glucosyluronic Acid)Bilirubin [cytoplasm] + Glutathionyl-Leuc4 [extracellular]
   Genes: Slco2b1

464. Resistance-Nodulation-Cell Division (RND) TCDB:2.A.60.1.5
   Bicarbonate [cytoplasm] + Glutathionyl-Leuc4 [cytoplasm] + Prostaglandin-A1 [extracellular] -> Bicarbonate [extracellular] + Glutathionyl-Leuc4 [extracellular] + Prostaglandin-A1 [cytoplasm]
   Genes: Slco2b1

465. Resistance-Nodulation-Cell Division (RND) TCDB:2.A.60.1.5
   Bicarbonate [cytoplasm] + Glutathionyl-Leuc4 [cytoplasm] + Prostaglandin-A2 [extracellular] -> Bicarbonate [extracellular] + Glutathionyl-Leuc4 [extracellular] + Prostaglandin-A2 [cytoplasm]
   Genes: Slco2b1

466. Resistance-Nodulation-Cell Division (RND) TCDB:2.A.60.1.5
   Bicarbonate [cytoplasm] + Glutathionyl-Leuc4 [cytoplasm] + Prostaglandin-B1 [extracellular] -> Bicarbonate [extracellular] + Glutathionyl-Leuc4 [extracellular] + Prostaglandin-B1 [cytoplasm]
   Genes: Slco2b1

467. Resistance-Nodulation-Cell Division (RND) TCDB:2.A.60.1.5
   Bicarbonate [cytoplasm] + Glutathionyl-Leuc4 [cytoplasm] + Prostaglandin-B2 [extracellular] -> Bicarbonate [extracellular] + Glutathionyl-Leuc4 [extracellular] + Prostaglandin-B2 [cytoplasm]
   Genes: Slco2b1

468. Resistance-Nodulation-Cell Division (RND) TCDB:2.A.60.1.5
   Bicarbonate [cytoplasm] + Glutathionyl-Leuc4 [cytoplasm] + Prostaglandin-C1 [extracellular] -> Bicarbonate [extracellular] + Glutathionyl-Leuc4 [extracellular] + Prostaglandin-C1 [cytoplasm]
   Genes: Slco2b1

469. Resistance-Nodulation-Cell Division (RND) TCDB:2.A.60.1.5
   Bicarbonate [cytoplasm] + Glutathionyl-Leuc4 [cytoplasm] + Prostaglandin-C2 [extracellular] -> Bicarbonate [extracellular] + Glutathionyl-Leuc4 [extracellular] + Prostaglandin-C2 [cytoplasm]
   Genes: Slco2b1

470. Resistance-Nodulation-Cell Division (RND) TCDB:2.A.60.1.5
   Bicarbonate [cytoplasm] + Glutathionyl-Leuc4 [cytoplasm] + Prostaglandin-D1 [extracellular] -> Bicarbonate [extracellular] + Glutathionyl-Leuc4 [extracellular] + Prostaglandin-D1 [cytoplasm]
   Genes: Slco2b1

471. Resistance-Nodulation-Cell Division (RND) TCDB:2.A.60.1.5
   Bicarbonate [cytoplasm] + Prostaglandin D2 [extracellular] + Glutathionyl-Leuc4 [cytoplasm] -> Bicarbonate [extracellular] + Prostaglandin D2 [cytoplasm] + Glutathionyl-Leuc4 [extracellular]
   Genes: Slco2b1

472. Resistance-Nodulation-Cell Division (RND) TCDB:2.A.60.1.5
   Bicarbonate [cytoplasm] + Glutathionyl-Leuc4 [cytoplasm] + Prostaglandin-D3 [extracellular] -> Bicarbonate [extracellular] + Glutathionyl-Leuc4 [extracellular] + Prostaglandin-D3 [cytoplasm]
   Genes: Slco2b1

473. Resistance-Nodulation-Cell Division (RND) TCDB:2.A.60.1.5
   Bicarbonate [cytoplasm] + Glutathionyl-Leuc4 [cytoplasm] + Prostaglandin-E3 [extracellular] -> Bicarbonate [extracellular] + Glutathionyl-Leuc4 [extracellular] + Prostaglandin-E3 [cytoplasm]
   Genes: Slco2b1

474. Resistance-Nodulation-Cell Division (RND) TCDB:2.A.60.1.5
   Bicarbonate [cytoplasm] + Glutathionyl-Leuc4 [cytoplasm] + Prostaglandin-F1Alpha [extracellular] -> Bicarbonate [extracellular] + Glutathionyl-Leuc4 [extracellular] + Prostaglandin-F1Alpha [cytoplasm]
   Genes: Slco2b1

475. Resistance-Nodulation-Cell Division (RND) TCDB:2.A.60.1.5
   Bicarbonate [cytoplasm] + Prostaglandin F2Alpha [extracellular] + Glutathionyl-Leuc4 [cytoplasm] -> Bicarbonate [extracellular] + Prostaglandin F2Alpha [cytoplasm] + Glutathionyl-Leuc4 [extracellular]
   Genes: Slco2b1

476. Resistance-Nodulation-Cell Division (RND) TCDB:2.A.60.1.5
   Bicarbonate [cytoplasm] + Glutathionyl-Leuc4 [cytoplasm] + Prostaglandin-F2Beta [extracellular] -> Bicarbonate [extracellular] + Glutathionyl-Leuc4 [extracellular] + Prostaglandin-F2Beta [cytoplasm]
   Genes: Slco2b1

477. Resistance-Nodulation-Cell Division (RND) TCDB:2.A.60.1.5
   Bicarbonate [cytoplasm] + Glutathionyl-Leuc4 [cytoplasm] + Prostaglandin-G2 [extracellular] -> Bicarbonate [extracellular] + Glutathionyl-Leuc4 [extracellular] + Prostaglandin-G2 [cytoplasm]
   Genes: Slco2b1

478. Resistance-Nodulation-Cell Division (RND) TCDB:2.A.60.1.5
   Bicarbonate [cytoplasm] + Prostaglandin H2 [extracellular] + Glutathionyl-Leuc4 [cytoplasm] -> Bicarbonate [extracellular] + Prostaglandin H2 [cytoplasm] + Glutathionyl-Leuc4 [extracellular]
   Genes: Slco2b1

479. Resistance-Nodulation-Cell Division (RND) TCDB:2.A.60.1.5
   Bicarbonate [cytoplasm] + Prostaglandin I2 [extracellular] + Glutathionyl-Leuc4 [cytoplasm] -> Bicarbonate [extracellular] + Prostaglandin I2 [cytoplasm] + Glutathionyl-Leuc4 [extracellular]
   Genes: Slco2b1

480. Resistance-Nodulation-Cell Division (RND) TCDB:2.A.60.1.5
   Bicarbonate [cytoplasm] + Bis(Beta-Glucosyluronate)Bilirubin [extracellular] + 1-(S-Glutathionyl)-2,4-Dinitrobenzene [cytoplasm] -> Bicarbonate [extracellular] + Bis(Beta-Glucosyluronate)Bilirubin [cytoplasm] + 1-(S-Glutathionyl)-2,4-Dinitrobenzene [extracellular]
   Genes: Slco2b1

481. Resistance-Nodulation-Cell Division (RND) TCDB:2.A.60.1.5
   Bicarbonate [cytoplasm] + Leukotriene D4 [extracellular] + 1-(S-Glutathionyl)-2,4-Dinitrobenzene [cytoplasm] -> Bicarbonate [extracellular] + Leukotriene D4 [cytoplasm] + 1-(S-Glutathionyl)-2,4-Dinitrobenzene [extracellular]
   Genes: Slco2b1

482. Resistance-Nodulation-Cell Division (RND) TCDB:2.A.60.1.5
   Bicarbonate [cytoplasm] + 1-(S-Glutathionyl)-2,4-Dinitrobenzene [cytoplasm] + W-Hydroxyl Arachidonic Acid [extracellular] -> Bicarbonate [extracellular] + 1-(S-Glutathionyl)-2,4-Dinitrobenzene [extracellular] + W-Hydroxyl Arachidonic Acid [cytoplasm]
   Genes: Slco2b1

483. Resistance-Nodulation-Cell Division (RND) TCDB:2.A.60.1.5
   Bicarbonate [cytoplasm] + 1-(S-Glutathionyl)-2,4-Dinitrobenzene [cytoplasm] + 9S,11,15S-Trihydroxy-Thromboxa-5Z,13E-Dien-1-Oic Acid [extracellular] -> Bicarbonate [extracellular] + 1-(S-Glutathionyl)-2,4-Dinitrobenzene [extracellular] + 9S,11,15S-Trihydroxy-Thromboxa-5Z,13E-Dien-1-Oic Acid [cytoplasm]
   Genes: Slco2b1

484. Resistance-Nodulation-Cell Division (RND) TCDB:2.A.60.1.5
   Bicarbonate [cytoplasm] + Leukotriene A4 [extracellular] + 1-(S-Glutathionyl)-2,4-Dinitrobenzene [cytoplasm] -> Bicarbonate [extracellular] + Leukotriene A4 [cytoplasm] + 1-(S-Glutathionyl)-2,4-Dinitrobenzene [extracellular]
   Genes: Slco2b1

485. Resistance-Nodulation-Cell Division (RND) TCDB:2.A.60.1.5
   Bicarbonate [cytoplasm] + Leukotriene B4 [extracellular] + 1-(S-Glutathionyl)-2,4-Dinitrobenzene [cytoplasm] -> Bicarbonate [extracellular] + Leukotriene B4 [cytoplasm] + 1-(S-Glutathionyl)-2,4-Dinitrobenzene [extracellular]
   Genes: Slco2b1

486. Resistance-Nodulation-Cell Division (RND) TCDB:2.A.60.1.5
   Bicarbonate [cytoplasm] + Leukotriene E4 [extracellular] + 1-(S-Glutathionyl)-2,4-Dinitrobenzene [cytoplasm] -> Bicarbonate [extracellular] + Leukotriene E4 [cytoplasm] + 1-(S-Glutathionyl)-2,4-Dinitrobenzene [extracellular]
   Genes: Slco2b1

487. Resistance-Nodulation-Cell Division (RND) TCDB:2.A.60.1.5
   Bicarbonate [cytoplasm] + Leukotriene F4 [extracellular] + 1-(S-Glutathionyl)-2,4-Dinitrobenzene [cytoplasm] -> Bicarbonate [extracellular] + Leukotriene F4 [cytoplasm] + 1-(S-Glutathionyl)-2,4-Dinitrobenzene [extracellular]
   Genes: Slco2b1

488. Resistance-Nodulation-Cell Division (RND) TCDB:2.A.60.1.5
   Bicarbonate [cytoplasm] + Mono(Glucosyluronic Acid)Bilirubin [extracellular] + 1-(S-Glutathionyl)-2,4-Dinitrobenzene [cytoplasm] -> Bicarbonate [extracellular] + Mono(Glucosyluronic Acid)Bilirubin [cytoplasm] + 1-(S-Glutathionyl)-2,4-Dinitrobenzene [extracellular]
   Genes: Slco2b1

489. Resistance-Nodulation-Cell Division (RND) TCDB:2.A.60.1.5
   Bicarbonate [cytoplasm] + 1-(S-Glutathionyl)-2,4-Dinitrobenzene [cytoplasm] + Prostaglandin-A1 [extracellular] -> Bicarbonate [extracellular] + 1-(S-Glutathionyl)-2,4-Dinitrobenzene [extracellular] + Prostaglandin-A1 [cytoplasm]
   Genes: Slco2b1

490. Resistance-Nodulation-Cell Division (RND) TCDB:2.A.60.1.5
   Bicarbonate [cytoplasm] + 1-(S-Glutathionyl)-2,4-Dinitrobenzene [cytoplasm] + Prostaglandin-A2 [extracellular] -> Bicarbonate [extracellular] + 1-(S-Glutathionyl)-2,4-Dinitrobenzene [extracellular] + Prostaglandin-A2 [cytoplasm]
   Genes: Slco2b1

491. Resistance-Nodulation-Cell Division (RND) TCDB:2.A.60.1.5
   Bicarbonate [cytoplasm] + 1-(S-Glutathionyl)-2,4-Dinitrobenzene [cytoplasm] + Prostaglandin-B1 [extracellular] -> Bicarbonate [extracellular] + 1-(S-Glutathionyl)-2,4-Dinitrobenzene [extracellular] + Prostaglandin-B1 [cytoplasm]
   Genes: Slco2b1

492. Resistance-Nodulation-Cell Division (RND) TCDB:2.A.60.1.5
   Bicarbonate [cytoplasm] + 1-(S-Glutathionyl)-2,4-Dinitrobenzene [cytoplasm] + Prostaglandin-B2 [extracellular] -> Bicarbonate [extracellular] + 1-(S-Glutathionyl)-2,4-Dinitrobenzene [extracellular] + Prostaglandin-B2 [cytoplasm]
   Genes: Slco2b1

493. Resistance-Nodulation-Cell Division (RND) TCDB:2.A.60.1.5
   Bicarbonate [cytoplasm] + 1-(S-Glutathionyl)-2,4-Dinitrobenzene [cytoplasm] + Prostaglandin-C1 [extracellular] -> Bicarbonate [extracellular] + 1-(S-Glutathionyl)-2,4-Dinitrobenzene [extracellular] + Prostaglandin-C1 [cytoplasm]
   Genes: Slco2b1

494. Resistance-Nodulation-Cell Division (RND) TCDB:2.A.60.1.5
   Bicarbonate [cytoplasm] + 1-(S-Glutathionyl)-2,4-Dinitrobenzene [cytoplasm] + Prostaglandin-C2 [extracellular] -> Bicarbonate [extracellular] + 1-(S-Glutathionyl)-2,4-Dinitrobenzene [extracellular] + Prostaglandin-C2 [cytoplasm]
   Genes: Slco2b1

495. Resistance-Nodulation-Cell Division (RND) TCDB:2.A.60.1.5
   Bicarbonate [cytoplasm] + 1-(S-Glutathionyl)-2,4-Dinitrobenzene [cytoplasm] + Prostaglandin-D1 [extracellular] -> Bicarbonate [extracellular] + 1-(S-Glutathionyl)-2,4-Dinitrobenzene [extracellular] + Prostaglandin-D1 [cytoplasm]
   Genes: Slco2b1

496. Resistance-Nodulation-Cell Division (RND) TCDB:2.A.60.1.5
   Bicarbonate [cytoplasm] + Prostaglandin D2 [extracellular] + 1-(S-Glutathionyl)-2,4-Dinitrobenzene [cytoplasm] -> Bicarbonate [extracellular] + Prostaglandin D2 [cytoplasm] + 1-(S-Glutathionyl)-2,4-Dinitrobenzene [extracellular]
   Genes: Slco2b1

497. Resistance-Nodulation-Cell Division (RND) TCDB:2.A.60.1.5
   Bicarbonate [cytoplasm] + 1-(S-Glutathionyl)-2,4-Dinitrobenzene [cytoplasm] + Prostaglandin-D3 [extracellular] -> Bicarbonate [extracellular] + 1-(S-Glutathionyl)-2,4-Dinitrobenzene [extracellular] + Prostaglandin-D3 [cytoplasm]
   Genes: Slco2b1

498. Resistance-Nodulation-Cell Division (RND) TCDB:2.A.60.1.5
   Bicarbonate [cytoplasm] + 1-(S-Glutathionyl)-2,4-Dinitrobenzene [cytoplasm] + Prostaglandin-E3 [extracellular] -> Bicarbonate [extracellular] + 1-(S-Glutathionyl)-2,4-Dinitrobenzene [extracellular] + Prostaglandin-E3 [cytoplasm]
   Genes: Slco2b1

499. Resistance-Nodulation-Cell Division (RND) TCDB:2.A.60.1.5
   Bicarbonate [cytoplasm] + 1-(S-Glutathionyl)-2,4-Dinitrobenzene [cytoplasm] + Prostaglandin-F1Alpha [extracellular] -> Bicarbonate [extracellular] + 1-(S-Glutathionyl)-2,4-Dinitrobenzene [extracellular] + Prostaglandin-F1Alpha [cytoplasm]
   Genes: Slco2b1

500. Resistance-Nodulation-Cell Division (RND) TCDB:2.A.60.1.5
   Bicarbonate [cytoplasm] + Prostaglandin F2Alpha [extracellular] + 1-(S-Glutathionyl)-2,4-Dinitrobenzene [cytoplasm] -> Bicarbonate [extracellular] + Prostaglandin F2Alpha [cytoplasm] + 1-(S-Glutathionyl)-2,4-Dinitrobenzene [extracellular]
   Genes: Slco2b1

501. Resistance-Nodulation-Cell Division (RND) TCDB:2.A.60.1.5
   Bicarbonate [cytoplasm] + 1-(S-Glutathionyl)-2,4-Dinitrobenzene [cytoplasm] + Prostaglandin-F2Beta [extracellular] -> Bicarbonate [extracellular] + 1-(S-Glutathionyl)-2,4-Dinitrobenzene [extracellular] + Prostaglandin-F2Beta [cytoplasm]
   Genes: Slco2b1

502. Resistance-Nodulation-Cell Division (RND) TCDB:2.A.60.1.5
   Bicarbonate [cytoplasm] + 1-(S-Glutathionyl)-2,4-Dinitrobenzene [cytoplasm] + Prostaglandin-G2 [extracellular] -> Bicarbonate [extracellular] + 1-(S-Glutathionyl)-2,4-Dinitrobenzene [extracellular] + Prostaglandin-G2 [cytoplasm]
   Genes: Slco2b1

503. Resistance-Nodulation-Cell Division (RND) TCDB:2.A.60.1.5
   Bicarbonate [cytoplasm] + Prostaglandin H2 [extracellular] + 1-(S-Glutathionyl)-2,4-Dinitrobenzene [cytoplasm] -> Bicarbonate [extracellular] + Prostaglandin H2 [cytoplasm] + 1-(S-Glutathionyl)-2,4-Dinitrobenzene [extracellular]
   Genes: Slco2b1

504. Resistance-Nodulation-Cell Division (RND) TCDB:2.A.60.1.5
   Bicarbonate [cytoplasm] + Prostaglandin I2 [extracellular] + 1-(S-Glutathionyl)-2,4-Dinitrobenzene [cytoplasm] -> Bicarbonate [extracellular] + Prostaglandin I2 [cytoplasm] + 1-(S-Glutathionyl)-2,4-Dinitrobenzene [extracellular]
   Genes: Slco2b1

505. Na+-Cl- cotransport
   Sodium [extracellular] + Chloride [extracellular] -> Sodium [cytoplasm] + Chloride [cytoplasm]
   Genes: Slc12a3

506. Neurotransmitter:Sodium Symporter (Nss) Tcdb:2.A.22.3.3
   Sodium [extracellular] + Chloride [extracellular] + Taurine [extracellular] -> Sodium [cytoplasm] + Chloride [cytoplasm] + Taurine [cytoplasm]
   Genes: Slc6a6

507. TAURt4 LPAREN 2 RPAREN r
   2 Sodium [extracellular] + Taurine [extracellular] <-> 2 Sodium [cytoplasm] + Taurine [cytoplasm]
   Genes: Slc6a6

508. Transport of L-OH-Proline by the apical IMINO amino acid transporters in kidney and intestine
   2 Sodium [extracellular] + Chloride [extracellular] + Trans-4-Hydroxy-L-Proline [extracellular] -> 2 Sodium [cytoplasm] + Chloride [cytoplasm] + Trans-4-Hydroxy-L-Proline [cytoplasm]
   Genes: Slc6a20a and Cltrn

509. Exit of hydroxy-proline across the basolateral surface of enterocytes
   Sodium [extracellular] + L-Alanine [extracellular] + Trans-4-Hydroxy-L-Proline [cytoplasm] -> Sodium [cytoplasm] + L-Alanine [cytoplasm] + Trans-4-Hydroxy-L-Proline [extracellular]
   Genes: Slc1a4

510. Alanine transport (Na, H coupled)
   H+ [cytoplasm] + 2 Sodium [extracellular] + L-Alanine [extracellular] <-> H+ [extracellular] + 2 Sodium [cytoplasm] + L-Alanine [cytoplasm]
   Genes: Slc38a5 or Slc38a3

511. L-alanine/L-asparagine Na-dependent exchange (Asn-L in)
   Sodium [extracellular] + L-Alanine [cytoplasm] + L-Asparagine [extracellular] -> Sodium [cytoplasm] + L-Alanine [extracellular] + L-Asparagine [cytoplasm]
   Genes: Slc1a5

512. L-alanine/L-asparagine Na-dependent exchange (Ala-L in)
   Sodium [extracellular] + L-Alanine [extracellular] + L-Asparagine [cytoplasm] -> Sodium [cytoplasm] + L-Alanine [cytoplasm] + L-Asparagine [extracellular]
   Genes: Slc1a5

513. L-alanine/L-cysteine Na-dependent exchange (Cys-L in)
   Sodium [extracellular] + L-Alanine [cytoplasm] + L-Cysteine [extracellular] -> Sodium [cytoplasm] + L-Alanine [extracellular] + L-Cysteine [cytoplasm]
   Genes: Slc1a4 or Slc1a5

514. L-alanine/L-cysteine Na-dependent exchange (Ala-L in)
   Sodium [extracellular] + L-Alanine [extracellular] + L-Cysteine [cytoplasm] -> Sodium [cytoplasm] + L-Alanine [cytoplasm] + L-Cysteine [extracellular]
   Genes: Slc1a4 or Slc1a5

515. L-alanine/L-glutamine Na-dependent exchange (Gln-L in)
   Sodium [extracellular] + L-Alanine [cytoplasm] + L-Glutamine [extracellular] -> Sodium [cytoplasm] + L-Alanine [extracellular] + L-Glutamine [cytoplasm]
   Genes: Slc1a5

516. L-alanine/L-glutamine Na-dependent exchange (Ala-L in)
   Sodium [extracellular] + L-Alanine [extracellular] + L-Glutamine [cytoplasm] -> Sodium [cytoplasm] + L-Alanine [cytoplasm] + L-Glutamine [extracellular]
   Genes: Slc1a5

517. L-alanine/L-serine Na-dependent exchange (Ser-L in)
   Sodium [extracellular] + L-Alanine [cytoplasm] + L-Serine [extracellular] -> Sodium [cytoplasm] + L-Alanine [extracellular] + L-Serine [cytoplasm]
   Genes: Slc1a4 or Slc1a5

518. L-alanine/L-serine Na-dependent exchange (Ala-L in)
   Sodium [extracellular] + L-Alanine [extracellular] + L-Serine [cytoplasm] -> Sodium [cytoplasm] + L-Alanine [cytoplasm] + L-Serine [extracellular]
   Genes: Slc1a4 or Slc1a5

519. L-alanine/L-threonine Na-dependent exchange (Thr-L in)
   Sodium [extracellular] + L-Alanine [cytoplasm] + L-Threonine [extracellular] -> Sodium [cytoplasm] + L-Alanine [extracellular] + L-Threonine [cytoplasm]
   Genes: Slc1a4 or Slc1a5

520. Alanine-Sodium symporter
   Sodium [extracellular] + L-Alanine [extracellular] -> Sodium [cytoplasm] + L-Alanine [cytoplasm]
   Genes: Slc38a2 or Slc7a2 or Slc6a14 or Slc7a1 or Slc38a1 or Slc38a4 or Slc7a3 or (Slc6a19 and Cltrn) or (Slc6a19 and Ace2)

521. Y+LAT2 Utilized transport
   Sodium [extracellular] + L-Alanine [cytoplasm] + Glycine [extracellular] -> Sodium [cytoplasm] + L-Alanine [extracellular] + Glycine [cytoplasm]
   Genes: Slc7a6

522. L-alanine/L-threonine Na-dependent exchange (Ala-L in)
   Sodium [extracellular] + L-Alanine [extracellular] + L-Threonine [cytoplasm] -> Sodium [cytoplasm] + L-Alanine [cytoplasm] + L-Threonine [extracellular]
   Genes: Slc1a4 or Slc1a5

523. Y+LAT2 Utilized transport
   Sodium [extracellular] + L-Alanine [cytoplasm] + L-Methionine [extracellular] -> Sodium [cytoplasm] + L-Alanine [extracellular] + L-Methionine [cytoplasm]
   Genes: Slc7a6

524. Y+LAT2 Utilized transport
   Sodium [extracellular] + L-Alanine [extracellular] + Glycine [cytoplasm] -> Sodium [cytoplasm] + L-Alanine [cytoplasm] + Glycine [extracellular]
   Genes: Slc7a6

525. Y+LAT2 Utilized transport
   Sodium [extracellular] + L-Alanine [cytoplasm] + L-Tryptophan [extracellular] -> Sodium [cytoplasm] + L-Alanine [extracellular] + L-Tryptophan [cytoplasm]
   Genes: Slc7a6

526. Y+LAT2 Utilized transport
   Sodium [extracellular] + L-Alanine [extracellular] + L-Methionine [cytoplasm] -> Sodium [cytoplasm] + L-Alanine [cytoplasm] + L-Methionine [extracellular]
   Genes: Slc7a6

527. Y+LAT2 Utilized transport
   Sodium [extracellular] + L-Alanine [cytoplasm] + L-Phenylalanine [extracellular] -> Sodium [cytoplasm] + L-Alanine [extracellular] + L-Phenylalanine [cytoplasm]
   Genes: Slc7a6

528. Y+LAT2 Utilized transport
   Sodium [extracellular] + L-Alanine [extracellular] + L-Tryptophan [cytoplasm] -> Sodium [cytoplasm] + L-Alanine [cytoplasm] + L-Tryptophan [extracellular]
   Genes: Slc7a6

529. Y+LAT2 Utilized transport
   Sodium [extracellular] + L-Alanine [cytoplasm] + L-Tyrosine [extracellular] -> Sodium [cytoplasm] + L-Alanine [extracellular] + L-Tyrosine [cytoplasm]
   Genes: Slc7a6

530. Y+LAT2 Utilized transport
   Sodium [extracellular] + L-Alanine [extracellular] + L-Phenylalanine [cytoplasm] -> Sodium [cytoplasm] + L-Alanine [cytoplasm] + L-Phenylalanine [extracellular]
   Genes: Slc7a6

531. Y+LAT2 Utilized transport
   Sodium [extracellular] + L-Alanine [cytoplasm] + L-Leucine [extracellular] -> Sodium [cytoplasm] + L-Alanine [extracellular] + L-Leucine [cytoplasm]
   Genes: Slc7a6

532. Y+LAT2 Utilized transport
   Sodium [extracellular] + L-Alanine [extracellular] + L-Tyrosine [cytoplasm] -> Sodium [cytoplasm] + L-Alanine [cytoplasm] + L-Tyrosine [extracellular]
   Genes: Slc7a6

533. Y+LAT2 Utilized transport
   Sodium [extracellular] + L-Alanine [cytoplasm] + L-Proline [extracellular] -> Sodium [cytoplasm] + L-Alanine [extracellular] + L-Proline [cytoplasm]
   Genes: Slc7a6

534. Y+LAT2 Utilized transport
   Sodium [extracellular] + L-Alanine [extracellular] + L-Leucine [cytoplasm] -> Sodium [cytoplasm] + L-Alanine [cytoplasm] + L-Leucine [extracellular]
   Genes: Slc7a6

535. Y+LAT2 Utilized transport
   Sodium [extracellular] + L-Alanine [cytoplasm] + L-Valine [extracellular] -> Sodium [cytoplasm] + L-Alanine [extracellular] + L-Valine [cytoplasm]
   Genes: Slc7a6

536. Y+LAT2 Utilized transport
   Sodium [extracellular] + L-Alanine [extracellular] + L-Proline [cytoplasm] -> Sodium [cytoplasm] + L-Alanine [cytoplasm] + L-Proline [extracellular]
   Genes: Slc7a6

537. Y+LAT2 Utilized transport
   Sodium [extracellular] + L-Alanine [cytoplasm] + L-Homoserine [extracellular] -> Sodium [cytoplasm] + L-Alanine [extracellular] + L-Homoserine [cytoplasm]
   Genes: Slc7a6

538. Y+LAT2 Utilized transport
   Sodium [extracellular] + L-Alanine [extracellular] + L-Valine [cytoplasm] -> Sodium [cytoplasm] + L-Alanine [cytoplasm] + L-Valine [extracellular]
   Genes: Slc7a6

539. Y+LAT2 Utilized transport
   Sodium [extracellular] + L-Alanine [cytoplasm] + L-Isoleucine [extracellular] -> Sodium [cytoplasm] + L-Alanine [extracellular] + L-Isoleucine [cytoplasm]
   Genes: Slc7a6

540. Y+LAT2 Utilized transport
   Sodium [extracellular] + L-Alanine [extracellular] + L-Homoserine [cytoplasm] -> Sodium [cytoplasm] + L-Alanine [cytoplasm] + L-Homoserine [extracellular]
   Genes: Slc7a6

541. Amino Acid-Polyamine-Organocation (APC) TCDB:2.A.3.8.15
   L-Alanine [cytoplasm] + L-Lysine [extracellular] -> L-Alanine [extracellular] + L-Lysine [cytoplasm]
   Genes: Slc7a9

542. Y+LAT2 Utilized transport
   Sodium [extracellular] + L-Alanine [extracellular] + L-Isoleucine [cytoplasm] -> Sodium [cytoplasm] + L-Alanine [cytoplasm] + L-Isoleucine [extracellular]
   Genes: Slc7a6

543. Amino Acid-Polyamine-Organocation (APC) TCDB:2.A.3.8.15
   L-Alanine [cytoplasm] + L-Arginine [extracellular] -> L-Alanine [extracellular] + L-Arginine [cytoplasm]
   Genes: Slc7a9

544. Y+LAT2 Utilized transport
   Sodium [extracellular] + L-Alanine [extracellular] + L-Lysine [cytoplasm] -> Sodium [cytoplasm] + L-Alanine [cytoplasm] + L-Lysine [extracellular]
   Genes: Slc7a6

545. Amino Acid-Polyamine-Organocation (APC) TCDB:2.A.3.8.15
   L-Alanine [cytoplasm] + L-Histidine [extracellular] -> L-Alanine [extracellular] + L-Histidine [cytoplasm]
   Genes: Slc7a9

546. Y+LAT2 Utilized transport
   Sodium [extracellular] + L-Alanine [extracellular] + L-Arginine [cytoplasm] -> Sodium [cytoplasm] + L-Alanine [cytoplasm] + L-Arginine [extracellular]
   Genes: Slc7a6

547. Amino Acid-Polyamine-Organocation (APC) TCDB:2.A.3.8.15
   L-Alanine [cytoplasm] + L-Citrulline [extracellular] -> L-Alanine [extracellular] + L-Citrulline [cytoplasm]
   Genes: Slc7a9

548. Y+LAT2 Utilized transport
   Sodium [extracellular] + Ornithine [cytoplasm] + L-Alanine [extracellular] -> Sodium [cytoplasm] + L-Alanine [cytoplasm] + Ornithine [extracellular]
   Genes: Slc7a6

549. Hydrolysis of Alanylalanine
   H2O + D-Alanyl-D-Alanine <-> 2 L-Alanine  (cytoplasm)
   Genes: Cndp1 or Cndp2

550. Transport of L-Cystine into the cell in exchange for L-Alanine by b0,+AT transporter at the apical surfaces of the membranes of small intestine and renal cells.
   L-Alanine [cytoplasm] + L-Cystine [extracellular] -> L-Alanine [extracellular] + L-Cystine [cytoplasm]
   Genes: Slc7a9 and Slc3a1

551. Y+LAT2 Utilized transport
   Sodium [extracellular] + L-Alanine [extracellular] + L-Histidine [cytoplasm] -> Sodium [cytoplasm] + L-Alanine [cytoplasm] + L-Histidine [extracellular]
   Genes: Slc7a6

552. Transport of L-Ornithine into the cell in exchange for L-Alanine by b0,+AT transporter at the apical surfaces of the membranes of small intestine and renal cells.
   L-Alanine [cytoplasm] + Ornithine [extracellular] -> Ornithine [cytoplasm] + L-Alanine [extracellular]
   Genes: Slc7a9 and Slc3a1

553. Y+LAT2 Utilized transport
   Sodium [extracellular] + L-Alanine [extracellular] + L-Citrulline [cytoplasm] -> Sodium [cytoplasm] + L-Alanine [cytoplasm] + L-Citrulline [extracellular]
   Genes: Slc7a6

554. Transport of Alanine via Pat4
   L-Alanine [extracellular] <-> L-Alanine [cytoplasm]
   Genes: Slc36a4

555. L alanine reversible transport via proton symport
   H+ [extracellular] + L-Alanine [extracellular] <-> H+ [cytoplasm] + L-Alanine [cytoplasm]
   Genes: Slc36a2 or Slc36a1

556. Amino Acid-Polyamine-Organocation (APC) TCDB:2.A.3.3.2
   L-Citrulline [cytoplasm] <-> L-Citrulline [extracellular]
   Genes: Slc7a2

557. Amino Acid-Polyamine-Organocation (APC) TCDB:2.A.3.8.15
   L-Citrulline [cytoplasm] + Ornithine [extracellular] <-> Ornithine [cytoplasm] + L-Citrulline [extracellular]
   Genes: Slc7a9

558. Y+LAT2 Utilized transport
   L-Lysine [extracellular] + L-Citrulline [cytoplasm] <-> L-Lysine [cytoplasm] + L-Citrulline [extracellular]
   Genes: Slc7a6

559. Y+LAT2 Utilized transport
   L-Arginine [extracellular] + L-Citrulline [cytoplasm] <-> L-Arginine [cytoplasm] + L-Citrulline [extracellular]
   Genes: Slc7a6

560. Y+LAT2 Utilized transport
   L-Arginine [extracellular] + L-Histidine [cytoplasm] <-> L-Arginine [cytoplasm] + L-Histidine [extracellular]
   Genes: Slc7a6

561. Y+LAT2 Utilized transport
   Sodium [extracellular] + Glycine [extracellular] + L-Arginine [cytoplasm] -> Sodium [cytoplasm] + Glycine [cytoplasm] + L-Arginine [extracellular]
   Genes: Slc7a6

562. Arginine/Lysine exchanger (Arg in)
   L-Lysine [cytoplasm] + L-Arginine [extracellular] -> L-Arginine [cytoplasm] + L-Lysine [extracellular]
   Genes: Slc7a6 and Slc3a2

563. Y+LAT2 Utilized transport
   Sodium [extracellular] + L-Glutamine [extracellular] + L-Arginine [cytoplasm] -> Sodium [cytoplasm] + L-Glutamine [cytoplasm] + L-Arginine [extracellular]
   Genes: Slc7a6

564. L-arginine transport in via sodium symport
   Sodium [extracellular] + L-Arginine [extracellular] -> Sodium [cytoplasm] + L-Arginine [cytoplasm]
   Genes: Slc6a14

565. Y+LAT2 Utilized transport
   Sodium [extracellular] + L-Serine [extracellular] + L-Arginine [cytoplasm] -> Sodium [cytoplasm] + L-Serine [cytoplasm] + L-Arginine [extracellular]
   Genes: Slc7a6

566. Amino Acid-Polyamine-Organocation (APC) TCDB:2.A.3.8.15
   Glycine [cytoplasm] + L-Arginine [extracellular] -> Glycine [extracellular] + L-Arginine [cytoplasm]
   Genes: Slc7a9

567. Y+LAT2 Utilized transport
   Sodium [extracellular] + L-Arginine [cytoplasm] + L-Methionine [extracellular] -> Sodium [cytoplasm] + L-Arginine [extracellular] + L-Methionine [cytoplasm]
   Genes: Slc7a6

568. Amino Acid-Polyamine-Organocation (APC) TCDB:2.A.3.8.15
   L-Glutamine [cytoplasm] + L-Arginine [extracellular] -> L-Glutamine [extracellular] + L-Arginine [cytoplasm]
   Genes: Slc7a9

569. Y+LAT2 Utilized transport
   Sodium [extracellular] + L-Arginine [cytoplasm] + L-Tryptophan [extracellular] -> Sodium [cytoplasm] + L-Arginine [extracellular] + L-Tryptophan [cytoplasm]
   Genes: Slc7a6

570. Amino Acid-Polyamine-Organocation (APC) TCDB:2.A.3.8.15
   L-Serine [cytoplasm] + L-Arginine [extracellular] -> L-Serine [extracellular] + L-Arginine [cytoplasm]
   Genes: Slc7a9

571. Y+LAT2 Utilized transport
   Sodium [extracellular] + L-Arginine [cytoplasm] + L-Phenylalanine [extracellular] -> Sodium [cytoplasm] + L-Arginine [extracellular] + L-Phenylalanine [cytoplasm]
   Genes: Slc7a6

572. Amino Acid-Polyamine-Organocation (APC) TCDB:2.A.3.8.15
   L-Arginine [extracellular] + L-Methionine [cytoplasm] -> L-Arginine [cytoplasm] + L-Methionine [extracellular]
   Genes: Slc7a9

573. Y+LAT2 Utilized transport
   Sodium [extracellular] + L-Arginine [cytoplasm] + L-Tyrosine [extracellular] -> Sodium [cytoplasm] + L-Arginine [extracellular] + L-Tyrosine [cytoplasm]
   Genes: Slc7a6

574. Amino Acid-Polyamine-Organocation (APC) TCDB:2.A.3.8.15
   L-Arginine [extracellular] + L-Tryptophan [cytoplasm] -> L-Arginine [cytoplasm] + L-Tryptophan [extracellular]
   Genes: Slc7a9

575. Y+LAT2 Utilized transport
   Sodium [extracellular] + L-Cysteine [extracellular] + L-Arginine [cytoplasm] -> Sodium [cytoplasm] + L-Cysteine [cytoplasm] + L-Arginine [extracellular]
   Genes: Slc7a6

576. Amino Acid-Polyamine-Organocation (APC) TCDB:2.A.3.8.15
   L-Arginine [extracellular] + L-Phenylalanine [cytoplasm] -> L-Arginine [cytoplasm] + L-Phenylalanine [extracellular]
   Genes: Slc7a9

577. Y+LAT2 Utilized transport
   Sodium [extracellular] + L-Arginine [cytoplasm] + L-Leucine [extracellular] -> Sodium [cytoplasm] + L-Arginine [extracellular] + L-Leucine [cytoplasm]
   Genes: Slc7a6

578. Amino Acid-Polyamine-Organocation (APC) TCDB:2.A.3.8.15
   L-Arginine [extracellular] + L-Tyrosine [cytoplasm] -> L-Arginine [cytoplasm] + L-Tyrosine [extracellular]
   Genes: Slc7a9

579. Y+LAT2 Utilized transport
   Sodium [extracellular] + L-Arginine [cytoplasm] + L-Proline [extracellular] -> Sodium [cytoplasm] + L-Arginine [extracellular] + L-Proline [cytoplasm]
   Genes: Slc7a6

580. Amino Acid-Polyamine-Organocation (APC) TCDB:2.A.3.8.15
   L-Cysteine [cytoplasm] + L-Arginine [extracellular] -> L-Cysteine [extracellular] + L-Arginine [cytoplasm]
   Genes: Slc7a9

581. Y+LAT2 Utilized transport
   Sodium [extracellular] + L-Asparagine [extracellular] + L-Arginine [cytoplasm] -> Sodium [cytoplasm] + L-Asparagine [cytoplasm] + L-Arginine [extracellular]
   Genes: Slc7a6

582. Amino Acid-Polyamine-Organocation (APC) TCDB:2.A.3.8.15
   L-Arginine [extracellular] + L-Leucine [cytoplasm] -> L-Arginine [cytoplasm] + L-Leucine [extracellular]
   Genes: Slc7a9